1906168.0 (lanl/friendlyNets): Ubiquinone and other terpenoid-quinone biosynthesis
Organism: Candidatus Gastranaerophilales bacterium MH_37
11 reactions and 3 genes.
The model file names no subsystems; reactions are grouped by the subsystem or pathway that their identifiers have in BiGG, VMH, KEGG or MetaCyc, so a group may be only a fragment of its pathway.

1. L-Tyrosine:2-oxoglutarate aminotransferase (rxn00527_c0), EC 2.6.1.1, 2.6.1.5, 2.6.1.57
   2-Oxoglutarate + L-Tyrosine <=> L-Glutamate + p-hydroxyphenylpyruvate  (cytosol)
   Genes: MCX4276219.1 or MCX4274198.1 or MCX4275555.1

2. chorismate pyruvate-lyase (4-hydroxybenzoate-forming) (rxn00966_c0), EC 4.1.3.40
   Chorismate => 4-Hydroxybenzoate + Pyruvate  (cytosol)

3. all-trans-octaprenyl-diphosphate:4-hydroxybenzoate 3-octaprenyltransferase (rxn03893_c0), EC 2.5.1.-, 2.5.1.39
   4-Hydroxybenzoate + Farnesylfarnesylgeraniol => 3-Octaprenyl-4-hydroxybenzoate + PPi + H+  (cytosol)

4. Chorismate hydroxymutase (rxn01258_c0), EC 5.4.4.2, 5.4.99.6
   Chorismate => Isochorismate  (cytosol)

5. 2-succinyl-5-enolpyruvyl-6-hydroxy-3-cyclohexene-1-carboxylate synthase (rxn11702_c0), EC 2.2.1.9
   2-Oxoglutarate + H+ + Isochorismate => CO2 + 2-Succinyl-5-enolpyruvyl-6-hydroxy-3-cyclohexene-1-carboxylate  (cytosol)

6. 2-succinyl-6-hydroxy-2,4-cyclohexadiene-1-carboxylate synthase (rxn11703_c0), EC 4.2.99.20
   2-Succinyl-5-enolpyruvyl-6-hydroxy-3-cyclohexene-1-carboxylate => SHCHC + Pyruvate  (cytosol)

7. (1R,6R)-6-hydroxy-2-succinylcyclohexa-2,4-diene-1-carboxylate hydrolyase (2-succinylbenzoate-forming) (rxn02832_c0), EC 4.2.1.113
   SHCHC => H2O + Succinylbenzoate  (cytosol)

8. O-Succinylbenzoate:CoA ligase (AMP-forming) (rxn02831_c0), EC 6.2.1.26
   Succinylbenzoate + ATP + CoA => PPi + AMP + H+ + Succinylbenzoyl-CoA  (cytosol)

9. rxn03396 (rxn03396_c0), EC 1.14.13.-
   2-Octaprenyl-6-methoxyphenol + NADPH + O2 => H2O + NADP + H+ + 2-Octaprenyl-6-methoxy-1,4-benzoquinone  (cytosol)

10. rxn03397_c0, EC 2.1.1.201
   2-Octaprenyl-6-methoxy-1,4-benzoquinone + S-Adenosyl-L-methionine => 2-Octaprenyl-3-methyl-6-methoxy-1,4-benzoquinone + S-Adenosyl-homocysteine + H+  (cytosol)

11. 2-Octaprenyl-3-methyl-6-methoxy-1,4-benzoquinone ,NADPH2:oxygen oxidoreductase (rxn04139_c0), EC 1.14.13.-
   NADPH + O2 + H+ + 2-Octaprenyl-3-methyl-6-methoxy-1,4-benzoquinone => 2-Octaprenyl-3-methyl-5-hydroxy-6-methoxy-1,4-benzoquinone + H2O + NADP  (cytosol)

Genes: MCX4276219.1, MCX4274198.1, MCX4275555.1